Pathway: Protein export - Mannheimia varigena USDA-ARS-USMARC-1296
KEGG pathway mvi03060
Organism: Mannheimia varigena USDA-ARS-USMARC-1296 (Prokaryotes > Bacteria > other Gammaproteobacteria > Mannheimia)
The steps and any description are KEGG's general ones. This genome's genes are matched to them by orthology.
Class: Genetic Information Processing > Folding, sorting and degradation

The protein export is the active transport of proteins from the cytoplasm to the exterior of the cell, or to the periplasmic compartment in Gram-negative bacteria. The sec dependent pathway is the general protein export system that transports newly synthesized proteins into or across the cell membrane. The translocation channel is formed from a conserved trimeric membrane protein complex, called the Sec61/SecY complex. The twin-arginine translocation (Tat) pathway is another protein transport system that transports folded proteins in bacteria, archaea, and chloroplasts. Many Tat systems comprise three functionally different membrane proteins, TatA, TatB, and TatC, but TatA and TatE seem to have overlapping functions, with TatA having by far the more important role.

Genes:
X808_1150: Protein translocase subunit SecY [K03076]
X808_19690: Preprotein translocase SecE subunit [K03073]
X808_11760: Preprotein translocase subunit SecG [K03075]
X808_6550: Protein translocase subunit SecD [K03072]
X808_6540: Protein translocase subunit SecF [K03074]
X808_6560: UPF0092 membrane protein [K03210]
X808_19800: Inner membrane protein oxaA [K03217]
X808_14690: Protein translocase subunit SecA [K03070; EC 7.4.2.8]
X808_18060: Protein-export protein secB [K03071]
X808_1220: Signal recognition particle protein [K03106; EC 3.6.5.4]
X808_16090: Cell division protein FtsY-like protein [K03110]
X808_18460: hypothetical protein [K03116]
X808_18450: Sec-independent protein translocase protein TatB [K03117]
X808_18440: Sec-independent protein translocase protein TatC [K03118]
X808_12660: Signal peptidase I [K03100; EC 3.4.21.89]
X808_20040: Lipoprotein signal peptidase [K03101; EC 3.4.23.36]
